A KEGG organism pathway
Organism: Escherichia coli O45:K1:H7 S88 (ExPEC) (Prokaryotes > Bacteria > Enterobacteria > Escherichia)
Projected from a reference pathway through KEGG orthologs, so not all of it need apply to this organism.

## Reactions
- L-Aspartate => 4-Phospho-L-aspartate. ATP + L-Aspartate <=> ADP + 4-Phospho-L-aspartate (R00480, EC 2.7.2.4). Catalysed by aspartate kinase: lysC (ECS88_4497); bifunctional aspartokinase / homoserine dehydrogenase 1: thrA (ECS88_0002); bifunctional aspartokinase / homoserine dehydrogenase 2: metL (ECS88_4391).
- Sulfate => Adenylyl sulfate. ATP + Sulfate <=> Diphosphate + Adenylyl sulfate (R00529, EC 2.7.7.4). Catalysed by sulfate adenylyltransferase subunit 1: cysN (ECS88_3022); sulfate adenylyltransferase subunit 2: cysD (ECS88_3023).
- Pyruvate + L-Aspartate 4-semialdehyde => (2S,4S)-4-Hydroxy-2,3,4,5-tetrahydrodipicolinate. L-Aspartate 4-semialdehyde + Pyruvate <=> (2S,4S)-4-Hydroxy-2,3,4,5-tetrahydrodipicolinate + H2O (R10147, EC 4.3.3.7). Catalysed by 4-hydroxy-tetrahydrodipicolinate synthase: ECS88_3863, dapA (ECS88_2660), dapA (ECS88_0711).
- (2S,4S)-4-Hydroxy-2,3,4,5-tetrahydrodipicolinate => 2,3,4,5-Tetrahydrodipicolinate. 2,3,4,5-Tetrahydrodipicolinate + NAD+ + H2O <=> (2S,4S)-4-Hydroxy-2,3,4,5-tetrahydrodipicolinate + NADH + H+ (R04198, EC 1.17.1.8). Catalysed by 4-hydroxy-tetrahydrodipicolinate reductase: dapB (ECS88_0031).
- (2S,4S)-4-Hydroxy-2,3,4,5-tetrahydrodipicolinate => 2,3,4,5-Tetrahydrodipicolinate. 2,3,4,5-Tetrahydrodipicolinate + NADP+ + H2O <=> (2S,4S)-4-Hydroxy-2,3,4,5-tetrahydrodipicolinate + NADPH + H+ (R04199, EC 1.17.1.8). Catalysed by 4-hydroxy-tetrahydrodipicolinate reductase: dapB.

## Other genes on the map
- asd (ECS88_3831): aspartate-semialdehyde dehydrogenase, NAD(P)-binding [K00133; EC 1.2.1.11]

## Compounds on the reference map, across all species
S-Adenosyl-L-methionine; Pyruvate; L-Aspartate; Sulfate; L-Arginine; L-Serine; L-Tyrosine; L-Threonine; Adenylyl sulfate; L-Aspartate 4-semialdehyde; Isonocardicin A; 3-(4-Hydroxyphenyl)pyruvate; Nocardicin E; Nocardicin A; 4-Phospho-L-aspartate; (S)-4-Hydroxymandelate; 4-Hydroxyphenylglyoxylate; 2,3,4,5-Tetrahydrodipicolinate; N-Acetyl-L-2-amino-6-oxopimelate; L-4-Hydroxyphenylglycine; SQ 26180; Nocardicin C; Isonocardicin C; Nocardicin G; (2S,4S)-4-Hydroxy-2,3,4,5-tetrahydrodipicolinate; C20911; C20912; C20913; C20914; C20915; C20916; Tabtoxin; Tabtoxinine-beta-lactam; Isotabtoxin; Tabtoxinine-delta-lactam; N1-Acetyl-tabtoxinine-beta-lactam; Sulfazecin; MM 42842; 3alpha-Hydroxy-3-aminoacylmonobactamic acid

Name of this pathway: Monobactam biosynthesis - Escherichia coli O45:K1:H7 S88 (ExPEC)
KEGG pathway ecz00261
Class: Metabolism > Biosynthesis of other secondary metabolites

Monobactams are beta-lactam antibiotics containing a monocyclic beta-lactam nucleus, which is structurally different from penicillin and cephalosporin core structures with another fused ring. This diagram shows biosynthesis of nocardicin A, a naturally occurring monobactam, via the pentapeptide formed by condensation of L-4-hydroxyphenylglycine (L-pHPG), L-arginine and L-serine. Other naturally occurring monobactams are also shown but the biosynthetic pathway is not yet fully characterized. Sulfazecin and other 3-aminomonobactamic acid derivatives are derived from serine or threonine, and tabtoxinine-beta-lactam is a phytotoxin. Aztreonam, a synthetic monobactam originally isolated as SQ 26,180 from Chromobacterium violaceum, is the first clinically used monobactam.

## Related pathways
- Alanine, aspartate and glutamate metabolism; Glycine, serine and threonine metabolism; Lysine biosynthesis; Phenylalanine, tyrosine and tryptophan biosynthesis
